One subsystem of TBepi2754_SEED_model (joshamilton/Hamilton_acI_2017), a genome-scale metabolic model of an organism or community that the file does not name: 4 reactions and 5 genes.
The model file names no subsystems; reactions are grouped by the subsystem or pathway that their identifiers have in BiGG, VMH, KEGG or MetaCyc, so a group may be only a fragment of its pathway.

1. 1,4-beta-D-Glucan glucohydrolase, EC 3.2.1.21
   H2O + CELB => 2 D-Glucose  (cytosol_0)
   Genes: TBepi2754_CDS_2188

2. beta-D-Glucoside glucohydrolase, EC 3.2.1.21
   H2O + CELB => 2 beta-D-Glucose  (cytosol_0)
   Genes: TBepi2754_CDS_2188

3. ATP:alpha-D-glucose-1-phosphate adenyltransferase, EC 2.7.7.27
   ATP + Glucose-1-phosphate <=> ADPglucose + PPi  (cytosol_0)
   Genes: TBepi2754_CDS_2132 and unknown gene

4. alpha-D-Glucoside glucohydrolase, EC 3.2.1.20
   Maltose + H2O => 2 D-Glucose  (cytosol_0)
   Genes: (TBepi2754_CDS_1546 or TBepi2754_CDS_1789) or TBepi2754_CDS_1719

Genes: TBepi2754_CDS_2188, TBepi2754_CDS_2132, TBepi2754_CDS_1546, TBepi2754_CDS_1789, TBepi2754_CDS_1719

Subsystem: Starch and sucrose metabolism